Pentose and glucuronate interconversions in Levilactobacillus brevis
Subsystem of Lactobacillus brevis strain D7 (Tjmoutinho/Lactobacillus), a genome-scale metabolic model of Levilactobacillus brevis. It holds 16 reactions and 23 genes.
The model file names no subsystems; reactions are grouped by the subsystem or pathway that their identifiers have in BiGG, VMH, KEGG or MetaCyc, so a group may be only a fragment of its pathway.

1. Xylitol:NAD+ 2-oxidoreductase (D-xylulose-forming), EC 1.1.1.9
   NAD + Xylitol <=> NADH + H+ + D-Lyxulose  (cytosol)
   Genes: 1580_._148_._peg_._1915

2. ATP:D-xylulose 5-phosphotransferase, EC 2.7.1.17
   ATP + D-Lyxulose <=> ADP + H+ + D-Xylulose5-phosphate  (cytosol)
   Genes: 1580_._148_._peg_._226 or 1580_._148_._peg_._2831

3. L-ribulose-5-phosphate 4-epimerase, EC 5.1.3.4
   L-ribulose-5-phosphate <=> D-Xylulose5-phosphate  (cytosol)
   Genes: 1580_._148_._peg_._2015

4. D-xylose aldose-ketose-isomerase, EC 5.3.1.5
   Xylose <=> D-Lyxulose  (cytosol)
   Genes: 1580_._148_._peg_._225 or 1580_._148_._peg_._832

5. ATP:D-ribulose 5-phosphotransferase, EC 2.7.1.16, 2.7.1.47
   ATP + D-Ribulose <=> ADP + H+ + D-Ribulose5-phosphate  (cytosol)
   Genes: 1580_._148_._peg_._2016 or 1580_._148_._peg_._2419

6. UTP:alpha-D-glucose-1-phosphate uridylyltransferase, EC 2.7.7.9
   UTP + Glucose-1-phosphate <=> PPi + UDP-glucose  (cytosol)
   Genes: 1580_._148_._peg_._746

7. D-Galacturonate aldose-ketose-isomerase, EC 5.3.1.12
   D-Galacturonate <=> D-Tagaturonate  (cytosol)
   Genes: 1580_._148_._peg_._173 or 1580_._148_._peg_._188

8. D-Mannonate:NAD+ 5-oxidoreductase, EC 1.1.1.57
   NAD + D-Mannonate <=> NADH + H+ + D-Fructuronate  (cytosol)
   Genes: 1580_._148_._peg_._177

9. D-glucuronate aldose-ketose-isomerase, EC 5.3.1.12
   Glucuronate <=> D-Fructuronate  (cytosol)
   Genes: 1580_._148_._peg_._173 or 1580_._148_._peg_._188

10. L-Arabitol:NADP+ 1-oxidoreductase, EC 1.1.1.21
   NADP + L-Lyxitol <=> NADPH + H+ + L-Arabinose  (cytosol)
   Genes: 1580_._148_._peg_._150 or 1580_._148_._peg_._2132 or 1580_._148_._peg_._239

11. L-Arabinose aldose-ketose-isomerase, EC 5.3.1.4
   L-Arabinose <=> L-Ribulose  (cytosol)
   Genes: 1580_._148_._peg_._2014 or 1580_._148_._peg_._1937

12. ATP:L-ribulose 5-phosphotransferase, EC 2.7.1.16
   ATP + L-Ribulose <=> ADP + H+ + L-ribulose-5-phosphate  (cytosol)
   Genes: 1580_._148_._peg_._2016

13. L-ribulose-5-phosphate 3-epimerase, EC 5.-.-.-, 5.1.3.1, 5.1.3.22
   L-ribulose-5-phosphate <=> L-Xylulose 5-phosphate  (cytosol)
   Genes: 1580_._148_._peg_._2194 or 1580_._148_._peg_._423

14. D-mannonate hydro-lyase, EC 4.2.1.8
   D-Mannonate => H2O + 2-keto-3-deoxygluconate  (cytosol)
   Genes: 1580_._148_._peg_._184

15. 2-Dehydro-3-deoxy-D-gluconate:NAD+ 5-oxidoreductase, EC 1.1.1.125, 1.1.1.127
   NAD + 2-keto-3-deoxygluconate <=> NADH + H+ + 2,5-Diketo-3-deoxy-D-gluconate  (cytosol)
   Genes: (1580_._148_._peg_._142 or 1580_._148_._peg_._386) or (1580_._148_._peg_._142 or 1580_._148_._peg_._386)

16. L-xylulose 1-phosphate glycolaldehyde-lyase (glycerone-phosphate-forming), EC 4.1.2.19
   L-Xylulose 1-phosphate <=> Glycerone-phosphate + Glycolaldehyde  (cytosol)
   Genes: 1580_._148_._peg_._590